Organism: Rattus norvegicus
Category: Metabolic

## Summary
A triglyceride (TG, triacylglycerol, TAG, or triacylglyceride) is an ester derived from glycerol and three fatty acids. Triglycerides are the main constituents of body fat in humans and other animals, as well as vegetable fat. They are also present in the blood to enable the bidirectional transference of adipose fat and blood glucose from the liver, and are a major component of human skin oils (Wikipedia). De novo biosynthesis of triglycerides is also known as the phosphatidic acid pathway, and it is mainly associated with the liver and adipose tissue. All membrane-localized enzymes are coloured dark green in the image. First, dihydroxyacetone phosphate (or glycerone phosphate) from glycolysis is used by the cytosolic enzyme glycerol-3-phosphate dehydrogenase [NAD(+)] to synthesize sn-glycerol 3-phosphate. Second, the mitochondrial outer membrane enzyme glycerol-3-phosphate acyltransferase esterifies an acyl-group to the sn-1 position of sn-glycerol 3-phosphate to form 1-acyl-sn-glycerol 3-phosphate (lysophosphatidic acid or LPA). The next three steps are localized to the endoplasmic reticulum membrane. The enzyme 1-acyl-sn-glycerol-3-phosphate acyltransferase converts LPA into phosphatidic acid (1,2-diacyl-sn-glycerol 3-phosphate) by esterifying an acyl-group to the sn-2 position of the glycerol backbone. Next, magnesium-dependent phosphatidate phosphatase catalyzes the conversion of phosphatidic acid into diacylglycerol. Last, the enzyme diacylglycerol O-acyltransferase synthesizes triacylglycerol from diacylglycerol and a fatty acyl-CoA.

## Reactions
1. NADH + Dihydroxyacetone phosphate + Hydrogen Ion => NAD + Glycerol 3-phosphate; catalysed by Glycerol-3-phosphate dehydrogenase [NAD(+)], cytoplasmic (Gpd1l)
2. Heneicosanoyl-CoA + Glycerol 3-phosphate => Coenzyme A + LPA(21:0/0:0); catalysed by Glycerol-3-phosphate acyltransferase 2, mitochondrial (Gpat2)
3. Transport: LPA(21:0/0:0) [Mitochondrial Outer Membrane] => LPA(21:0/0:0) [Endoplasmic Reticulum Membrane]
4. LPA(21:0/0:0) + Docosanoyl-CoA => Coenzyme A + PA(21:0/22:0); catalysed by 1-acylglycerol-3-phosphate O-acyltransferase 1
5. Water + PA(21:0/22:0) => DG(21:0/22:0/0:0) + Phosphate; catalysed by Lipin 2
6. Stearoyl-CoA + DG(21:0/22:0/0:0) => Coenzyme A + TG(21:0/22:0/18:0); catalysed by Diacylglycerol O-acyltransferase (Dgat1)

## Linked pathways
Glycolysis via Dihydroxyacetone phosphate

## Proteins
Glycerol-3-phosphate dehydrogenase [NAD(+)] (Gpd1l, D3ZAP9); Glycerol-3-phosphate acyltransferase 2, mitochondrial (Gpat2, D3ZI76); 1-acylglycerol-3-phosphate O-acyltransferase 1; Lipin 2; Diacylglycerol O-acyltransferase 1 (Dgat1, Q9ERM3)

## Metabolites
Coenzyme A; DG(21:0/22:0/0:0); Dihydroxyacetone phosphate; Docosanoyl-CoA; Glycerol 3-phosphate; Heneicosanoyl-CoA; Hydrogen Ion; LPA(21:0/0:0); NAD; NADH; PA(21:0/22:0); Phosphate; Stearoyl-CoA; TG(21:0/22:0/18:0); Water

Pathway: De Novo Triacylglycerol Biosynthesis TG(21:0/22:0/18:0) (SMP0104697, PW105738)